Xylene degradation in Streptomyces griseus subsp. griseus (strain JCM 4626 / NBRC 13350)
Subsystem of Path2Models BMID000000140768, a genome-scale metabolic model of Streptomyces griseus subsp. griseus (strain JCM 4626 / NBRC 13350). It holds 7 reactions and 5 genes.
The model assigns no subsystems; reactions are grouped by the KEGG pathway of their KEGG reaction, so a group may be only a fragment of its pathway. Arrows are two-way because the pipeline did not curate directions.

- H(+) + NADH(2-) + acetyl-CoA(4-) <-> CoA + acetaldehyde + NAD(+) in the intracellular. acetaldehyde:NAD+ oxidoreductase (CoA-acetylating) (EC 1.2.1.10), encoded by SGR_565. KEGG R00228.
- pyruvate + acetaldehyde <-> 4-hydroxy-2-oxopentanoate in the intracellular. 4-hydroxy-2-oxopentanoate pyruvate-lyase (acetaldehyde-forming) (EC 4.1.3.39), encoded by SGR_564. KEGG R00750.
- H(+) + NADH(2-) + p-tolualdehyde <-> 4-methylbenzyl alcohol + NAD(+) in the intracellular. 4-Methylbenzyl alcohol:NAD+ oxidoreductase (EC 1.1.1.90), encoded by SGR_6401 or SGR_857. KEGG R05282.
- H(+) + NADH(2-) + m-tolualdehyde <-> 3-methylbenzyl alcohol + NAD(+) in the intracellular. R05347 (EC 1.1.1.90), encoded by SGR_6401 or SGR_857. KEGG R05347.
- H(+) + NADH(2-) + o-tolualdehyde <-> 2-Methylbenzyl alcohol + NAD(+) in the intracellular. R05348 (EC 1.1.1.90), encoded by SGR_6401 or SGR_857. KEGG R05348.
- H(+) + NADH(2-) + dioxygen + p-cumate <-> cis-5,6-dihydroxy-4-isopropylcyclohexa-1,3-dienecarboxylate + NAD(+) in the intracellular. R05247 (EC 1.13.11.-, 1.14.12.-), encoded by SGR_5597. KEGG R05247.
- pyruvate + propanal <-> 4-hydroxy-2-oxohexanoate in the intracellular. R05298 (EC 4.1.3.-, 4.1.3.39), encoded by SGR_564. KEGG R05298.

Genes: SGR_564, SGR_565, SGR_6401, SGR_857, SGR_5597